diacylglycerol and triacylglycerol biosynthesis in an organism or community that the file does not name
Subsystem of Core_model_1_0_0_alpha (Subasree514/Flux_Simulations), a genome-scale metabolic model of an organism or community that the file does not name. It holds 3 reactions.

1. DIACYLGLYCEROL-O-ACYLTRANSFERASE-RXN:diacylglycerol acyltransferase, EC 2.3.1.20
   Acyl_CoA [plastid] + 1,2-Diacyl-sn-glycerol [endoplasmic reticulum] → CO-A [plastid] + Triacylglycerols [endoplasmic reticulum]

2. PHOSPHATIDATE-PHOSPHATASE-RXN:Phosphatidate phosphatase, EC 3.1.3.4
   H2O + L-PHOSPHATIDATE → Pi + 1,2-Diacyl-sn-glycerol  (plastid)

3. RXN-1381:NIL, EC 2.3.1.15
   GLYCEROL-3P + Fatty_acyl_ACP → ACP + ACYL-SN-GLYCEROL-3P  (plastid)